# Aminoacyl-tRNA biosynthesis - Rhizobium sp. S41
KEGG pathway rhv00970
Organism: Rhizobium sp. S41 (Prokaryotes > Bacteria > Alphaproteobacteria > Rhizobium)
Genes are placed on KEGG's reference pathway by orthology. The organism may not use every step.
Class: Genetic Information Processing > Translation

Reactions:
  L-Tyrosine => L-Tyrosyl-tRNA(Tyr). ATP + L-Tyrosine + tRNA(Tyr) <=> AMP + Diphosphate + L-Tyrosyl-tRNA(Tyr) (R02918, EC 6.1.1.1). Catalysed by tyrosyl-tRNA synthetase: BA939_03815.
  L-Alanine => L-Alanyl-tRNA. ATP + L-Alanine + tRNA(Ala) <=> AMP + Diphosphate + L-Alanyl-tRNA (R03038, EC 6.1.1.7). Catalysed by alanyl-tRNA synthetase: BA939_04050.
  L-Arginine => L-Arginyl-tRNA(Arg). ATP + L-Arginine + tRNA(Arg) <=> AMP + Diphosphate + L-Arginyl-tRNA(Arg) (R03646, EC 6.1.1.19). Catalysed by arginyl-tRNA synthetase: BA939_03165.
  L-Asparaginyl-tRNA(Asn) => L-Aspartyl-tRNA(Asn). L-Asparaginyl-tRNA(Asn) + L-Glutamate + Orthophosphate + ADP <=> L-Aspartyl-tRNA(Asn) + L-Glutamine + ATP + H2O (R04212, EC 6.3.5.6). Catalysed by aspartyl-tRNA(Asn)/glutamyl-tRNA(Gln) amidotransferase subunit A: gatA (BA939_01375), BA939_18165, BA939_25460; aspartyl-tRNA(Asn)/glutamyl-tRNA(Gln) amidotransferase subunit B: gatB (BA939_01400); aspartyl-tRNA(Asn)/glutamyl-tRNA(Gln) amidotransferase subunit C: BA939_01370.
  L-Cysteine => L-Cysteinyl-tRNA(Cys). ATP + L-Cysteine + tRNA(Cys) <=> AMP + Diphosphate + L-Cysteinyl-tRNA(Cys) (R03650, EC 6.1.1.16). Catalysed by cysteinyl-tRNA synthetase: BA939_00250.
  Glutaminyl-tRNA => L-Glutamyl-tRNA(Gln). Glutaminyl-tRNA + L-Glutamate + Orthophosphate + ADP <=> L-Glutamyl-tRNA(Gln) + L-Glutamine + ATP + H2O (R03905, EC 6.3.5.7). Catalysed by aspartyl-tRNA(Asn)/glutamyl-tRNA(Gln) amidotransferase subunit A: gatA, BA939_18165, BA939_25460; aspartyl-tRNA(Asn)/glutamyl-tRNA(Gln) amidotransferase subunit B: gatB; aspartyl-tRNA(Asn)/glutamyl-tRNA(Gln) amidotransferase subunit C: BA939_01370.
  Glycine => Glycyl-tRNA(Gly). ATP + Glycine + tRNA(Gly) <=> AMP + Diphosphate + Glycyl-tRNA(Gly) (R03654, EC 6.1.1.14). Catalysed by glycyl-tRNA synthetase alpha chain: BA939_12120; glycyl-tRNA synthetase beta chain: BA939_12145.
  L-Histidine => L-Histidyl-tRNA(His). ATP + L-Histidine + tRNA(His) <=> AMP + Diphosphate + L-Histidyl-tRNA(His) (R03655, EC 6.1.1.21). Catalysed by histidyl-tRNA synthetase: BA939_12325.
  L-Isoleucine => L-Isoleucyl-tRNA(Ile). ATP + L-Isoleucine + tRNA(Ile) <=> AMP + Diphosphate + L-Isoleucyl-tRNA(Ile) (R03656, EC 6.1.1.5). Catalysed by isoleucyl-tRNA synthetase: BA939_12375.
  L-Leucine => L-Leucyl-tRNA. ATP + L-Leucine + tRNA(Leu) <=> AMP + Diphosphate + L-Leucyl-tRNA (R03657, EC 6.1.1.4). Catalysed by leucyl-tRNA synthetase: BA939_08315.
  L-Lysine => L-Lysyl-tRNA. ATP + L-Lysine + tRNA(Lys) <=> AMP + Diphosphate + L-Lysyl-tRNA (R03658, EC 6.1.1.6). Catalysed by lysyl-tRNA synthetase, class II: BA939_25615.
  L-Methionine => L-Methionyl-tRNA. ATP + L-Methionine + tRNA(Met) <=> AMP + Diphosphate + L-Methionyl-tRNA (R03659, EC 6.1.1.10). Catalysed by methionyl-tRNA synthetase: BA939_02220.
  L-Methionyl-tRNA + 10-Formyltetrahydrofolate <=> Tetrahydrofolate + N-Formylmethionyl-tRNA (R03940, EC 2.1.2.9). Catalysed by methionyl-tRNA formyltransferase: BA939_10510.
  L-Phenylalanine => L-Phenylalanyl-tRNA(Phe). ATP + L-Phenylalanine + tRNA(Phe) <=> AMP + Diphosphate + L-Phenylalanyl-tRNA(Phe) (R03660, EC 6.1.1.20). Catalysed by phenylalanyl-tRNA synthetase alpha chain: BA939_09980; phenylalanyl-tRNA synthetase beta chain: BA939_09985.
  L-Proline => L-Prolyl-tRNA(Pro). ATP + L-Proline + tRNA(Pro) <=> AMP + Diphosphate + L-Prolyl-tRNA(Pro) (R03661, EC 6.1.1.15). Catalysed by prolyl-tRNA synthetase: BA939_01235.
  L-Serine => L-Seryl-tRNA(Ser). ATP + L-Serine + tRNA(Ser) <=> AMP + Diphosphate + L-Seryl-tRNA(Ser) (R03662, EC 6.1.1.11). Catalysed by seryl-tRNA synthetase: BA939_03125.
  L-Threonine => L-Threonyl-tRNA(Thr). ATP + L-Threonine + tRNA(Thr) <=> AMP + Diphosphate + L-Threonyl-tRNA(Thr) (R03663, EC 6.1.1.3). Catalysed by threonyl-tRNA synthetase: BA939_03410.
  L-Tryptophan => L-Tryptophanyl-tRNA(Trp). ATP + L-Tryptophan + tRNA(Trp) <=> AMP + Diphosphate + L-Tryptophanyl-tRNA(Trp) (R03664, EC 6.1.1.2). Catalysed by tryptophanyl-tRNA synthetase: BA939_10420.
  L-Valine => L-Valyl-tRNA(Val). ATP + L-Valine + tRNA(Val) <=> AMP + Diphosphate + L-Valyl-tRNA(Val) (R03665, EC 6.1.1.9). Catalysed by valyl-tRNA synthetase: BA939_03195.
  L-Aspartate => L-Aspartyl-tRNA(Asp). tRNA(Asp) + L-Aspartate + ATP <=> L-Aspartyl-tRNA(Asp) + Diphosphate + AMP (R05577, EC 6.1.1.12). Catalysed by aspartyl-tRNA synthetase: BA939_00640.
  L-Glutamate => L-Glutamyl-tRNA(Glu). tRNA(Glu) + L-Glutamate + ATP <=> L-Glutamyl-tRNA(Glu) + Diphosphate + AMP (R05578, EC 6.1.1.17). Catalysed by glutamyl-tRNA synthetase: BA939_25620.
  L-Serine => L-Seryl-tRNA(Sec). ATP + L-Serine + tRNA(Sec) <=> AMP + Diphosphate + L-Seryl-tRNA(Sec) (R08218, EC 6.1.1.11). Catalysed by seryl-tRNA synthetase: BA939_03125.

Other genes on the map:
  BA939_07315: tRNA-Ala [K14218]
  BA939_07340: tRNA-Ala [K14218]
  BA939_09020: tRNA-Ala [K14218]
  BA939_20190: tRNA-Ala [K14218]
  BA939_20215: tRNA-Ala [K14218]
  BA939_20590: tRNA-Ala [K14218]
  BA939_21860: tRNA-Ala [K14218]
  BA939_03715: tRNA-Arg [K14219]
  BA939_06180: tRNA-Arg [K14219]
  BA939_10615: tRNA-Arg [K14219]
  BA939_16515: tRNA-Arg [K14219]
  BA939_00945: tRNA-Asn [K14220]
  BA939_01130: tRNA-Asp [K14221]
  BA939_01135: tRNA-Asp [K14221]
  BA939_03300: tRNA-Cys [K14222]
  BA939_12975: tRNA-Gln [K14223]
  BA939_21050: tRNA-Gln [K14223]
  BA939_02585: tRNA-Glu [K14224]
  BA939_02590: tRNA-Glu [K14224]
  BA939_04480: tRNA-Gly [K14225]
  BA939_06820: tRNA-Gly [K14225]
  BA939_10835: tRNA-Gly [K14225]
  BA939_23870: tRNA-Gly [K14225]
  BA939_11945: tRNA-His [K14226]
  BA939_07320: tRNA-Ile [K14227]
  BA939_07345: tRNA-Ile [K14227]
  BA939_09015: tRNA-Ile [K14227]
  BA939_20195: tRNA-Ile [K14227]
  BA939_20220: tRNA-Ile [K14227]
  BA939_21855: tRNA-Ile [K14227]
  BA939_00790: tRNA-Leu [K14228]
  BA939_02470: tRNA-Leu [K14228]
  BA939_02940: tRNA-Leu [K14228]
  BA939_09830: tRNA-Leu [K14228]
  BA939_24405: tRNA-Leu [K14228]
  BA939_02815: tRNA-Lys [K14229]
  BA939_03665: tRNA-Lys [K14229]
  BA939_05240: tRNA-Met [K14230]
  BA939_07300: tRNA-Met [K14230]
  BA939_09035: tRNA-Met [K14230]
  BA939_11480: tRNA-Met [K14230]
  BA939_13100: tRNA-Met [K14230]
  BA939_20175: tRNA-Met [K14230]
  BA939_23860: tRNA-Met [K14230]
  BA939_11100: tRNA-Phe [K14231]
  BA939_00980: tRNA-Pro [K14232]
  BA939_03705: tRNA-Pro [K14232]
  BA939_13000: tRNA-Pro [K14232]
  BA939_02190: tRNA-Ser [K14233]
  BA939_09355: tRNA-Ser [K14233]
  BA939_14320: tRNA-Ser [K14233]
  BA939_21415: tRNA-Ser [K14233]
  BA939_04570: tRNA-Thr [K14234]
  BA939_10745: tRNA-Thr [K14234]
  BA939_11280: tRNA-Thr [K14234]
  BA939_04440: tRNA-Trp [K14235]
  BA939_04485: tRNA-Tyr [K14236]
  BA939_01125: tRNA-Val [K14237]
  BA939_21580: tRNA-Val [K14237]
